One subsystem of metaCycRxns (SysBioChalmers/RAVEN), a genome-scale metabolic model of an organism or community that the file does not name: 9 reactions.

1. decaprenyl synthase, EC 2.5.1.91
   7 Isopentenyldiphosphate + Farnesyldiphosphate -> (2E,6E,10E,14E,18E,22E,26E,30E,34E)-3,7,11,15,19,23,27,31,35,39-decamethyltetraconta-2,6,10,14,18,22,26,30,34,38-decaen-1-yl diphosphate + 7 PPi

2. 4-hydroxybenzoate decaprenyltransferase, EC 2.5.1.39
   4-Hydroxybenzoate + (2E,6E,10E,14E,18E,22E,26E,30E,34E)-3,7,11,15,19,23,27,31,35,39-decamethyltetraconta-2,6,10,14,18,22,26,30,34,38-decaen-1-yl diphosphate -> 3-[(2E,6E,10E,14E,18E,22E,26E,30E,34E)-3,7,11,15,19,23,27,31,35,39-decamethyltetraconta-2,6,10,14,18,22,26,30,34,38-decaen-1-yl]-4-hydroxybenzoate + PPi

3. RXN-9279
   3-[(2E,6E,10E,14E,18E,22E,26E,30E,34E)-3,7,11,15,19,23,27,31,35,39-decamethyltetraconta-2,6,10,14,18,22,26,30,34,38-decaen-1-yl]-4-hydroxybenzoate + NADPH + O2 + H+ -> 3,4-dihydroxy-5-all-trans-decaprenylbenzoate + NADP + H2O

4. 3-decaprenyl-4,5-dihydroxybenzoate methyltransferase, EC 2.1.1.114
   3,4-dihydroxy-5-all-trans-decaprenylbenzoate + S-Adenosyl-L-methionine -> S-Adenosyl-homocysteine + 3-(3,7,11,15,19,23-decamethyltetracosa-2,6,10,14,18,22-hexaenyl) -4-hydroxy-5-methoxy-benzoic acid + H+

5. RXN-9285
   3-(3,7,11,15,19,23-decamethyltetracosa-2,6,10,14,18,22-hexaenyl) -4-hydroxy-5-methoxy-benzoic acid + H+ -> CO2 + 2-[(2E,6E,10E,14E,18E,22E,26E,30E,34E)-3,7,11,15,19,23,27,31,35,39-decamethyltetraconta-2,6,10,14,18,22,26,30,34,38-decaen-1-yl]-6-methoxyphenol

6. RXN-9234
   2-[(2E,6E,10E,14E,18E,22E,26E,30E,34E)-3,7,11,15,19,23,27,31,35,39-decamethyltetraconta-2,6,10,14,18,22,26,30,34,38-decaen-1-yl]-6-methoxyphenol + NADPH + O2 + H+ -> 2-[(2E,6E,10E,14E,18E,22E,26E,30E,34E)-3,7,11,15,19,23,27,31,35,39-decamethyltetraconta-2,6,10,14,18,22,26,30,34,38-decaen-1-yl]-6-methoxybenzene-1,4-diol + NADP + H2O

7. RXN-9235, EC 2.1.1.201
   2-[(2E,6E,10E,14E,18E,22E,26E,30E,34E)-3,7,11,15,19,23,27,31,35,39-decamethyltetraconta-2,6,10,14,18,22,26,30,34,38-decaen-1-yl]-6-methoxybenzene-1,4-diol + S-Adenosyl-L-methionine -> S-Adenosyl-homocysteine + 2-decaprenyl-6-methoxy-3-methyl-1,4-benzoquinol + H+

8. RXN-9236, EC 1.14.99.60
   2-decaprenyl-6-methoxy-3-methyl-1,4-benzoquinol + A(H2) + O2 -> an oxidized electron carrier + 2-decaprenyl-5-hydroxy-6-methoxy-3-methyl-1,4-benzoquinol + H2O

9. 3-demethylubiquinone-10 3-O-methyltransferase, EC 2.1.1.64
   2-decaprenyl-5-hydroxy-6-methoxy-3-methyl-1,4-benzoquinol + S-Adenosyl-L-methionine -> S-Adenosyl-homocysteine + 2-[(2E,6E,10E,14E,18E,22E,26E,30E,34E)-3,7,11,15,19,23,27,31,35,39-decamethyltetraconta-2,6,10,14,18,22,26,30,34,38-decaen-1-yl]-5,6-dimethoxy-3-methylbenzene-1,4-diol + H+

Subsystem: ubiquinol-10 biosynthesis (eukaryotic)